KBase model GCF_001705565.1: Valine, leucine and isoleucine degradation
Organism: Xanthomonas fragariae
23 reactions and 19 genes.
The model file names no subsystems; reactions are grouped by the subsystem or pathway that their identifiers have in BiGG, VMH, KEGG or MetaCyc, so a group may be only a fragment of its pathway.

- NAD + 2-methyl-3-hydroxy-butyryl-CoA ⇌ NADH + H+ + 2-Methylacetoacetyl-CoA in the cytosol. (2S,3S)-3-hydroxy-2-methylbutanoyl-CoA:NAD+ oxidoreductase (EC 1.1.1.178, 1.1.1.35), encoded by BER92_RS10105 and BER92_RS06770 and BER92_RS06790.
- Acetyl-CoA + Propionyl-CoA ⇌ CoA + 2-Methylacetoacetyl-CoA in the cytosol. acetyl-CoA:propanoyl-CoA 2-C-acetyltransferase (EC 2.3.1.16, 2.3.1.9), encoded by BER92_RS10110 and BER92_RS02050 and BER92_RS07085.
- Dihydrolipoamide + Isobutyryl-CoA ⇌ CoA + S-(2-Methylpropionyl)-dihydrolipoamide in the cytosol. 2-methylpropanoyl-CoA:enzyme N6-(dihydrolipoyl)lysine S-(2-methylpropanoyl)transferase (EC 2.3.1.168), encoded by BER92_RS00520.
- Lipoamide + 2-Methyl-1-hydroxypropyl-TPP ⇌ TPP + S-(2-Methylpropionyl)-dihydrolipoamide in the cytosol. rxn07431 (EC 1.2.4.4), encoded by BER92_RS00530 and BER92_RS00535.
- TPP + H+ + 3MOP → CO2 + 2-Methyl-1-hydroxybutyl-TPP in the cytosol. rxn07434 (EC 1.2.4.4), encoded by BER92_RS00530 and BER92_RS00535.
- Lipoamide + 2-Methyl-1-hydroxybutyl-TPP ⇌ TPP + S-(2-Methylbutanoyl)-dihydrolipoamide-E in the cytosol. rxn07435 (EC 1.2.4.4), encoded by BER92_RS00530 and BER92_RS00535.
- Lipoamide + 3-Methyl-1-hydroxybutyl-TPP ⇌ TPP + S-(3-Methylbutanoyl)-dihydrolipoamide-E in the cytosol. rxn07433 (EC 1.2.4.4), encoded by BER92_RS00530 and BER92_RS00535.
- TPP + H+ + 3-Methyl-2-oxobutanoate → CO2 + 2-Methyl-1-hydroxypropyl-TPP in the cytosol. rxn07430 (EC 1.2.4.4), encoded by BER92_RS00530 and BER92_RS00535.
- TPP + H+ + 4MOP ⇌ CO2 + 3-Methyl-1-hydroxybutyl-TPP in the cytosol. rxn07432 (EC 1.2.4.4), encoded by BER92_RS00530 and BER92_RS00535.
- Dihydrolipoamide + Isovaleryl-CoA ⇌ CoA + S-(3-Methylbutanoyl)-dihydrolipoamide-E in the cytosol. 3-methylbutanoyl-CoA:enzyme N6-(dihydrolipoyl)lysine S-(3-methylbutanoyl)transferase (EC 2.3.1.168), encoded by BER92_RS00520.
- Dihydrolipoamide + 2-Methylbutyryl-CoA ⇌ CoA + S-(2-Methylbutanoyl)-dihydrolipoamide-E in the cytosol. (S)-2-methylbutanoyl-CoA:enzyme N6-(dihydrolipoyl)lysine S-(2-methylbutanoyl)transferase (EC 2.3.1.168), encoded by BER92_RS00520.
- HMG-CoA ⇌ H2O + 3-Methylglutaconyl-CoA in the cytosol. (S)-3-Hydroxy-3-methylglutaryl-CoA hydro-lyase (trans-3-methylglutaconyl-CoA-forming) (EC 4.2.1.18), encoded by BER92_RS09325.
- ATP + H2CO3 + Dimethylacryloyl-CoA ⇌ ADP + Phosphate + H+ + 3-Methylglutaconyl-CoA in the cytosol. 3-Methylcrotonoyl-CoA:carbon-dioxide ligase (ADP-forming) (EC 6.4.1.4), encoded by BER92_RS16640 or BER92_RS16635.
- 2-Oxoglutarate + L-Isoleucine ⇌ L-Glutamate + 3MOP in the cytosol. L-Isoleucine:2-oxoglutarate aminotransferase (EC 2.6.1.42), encoded by BER92_RS04955.
- 2-Oxoglutarate + L-Valine ⇌ L-Glutamate + 3-Methyl-2-oxobutanoate in the cytosol. L-Valine:2-oxoglutarate aminotransferase (EC 2.6.1.42, 2.6.1.6), encoded by BER92_RS04955.
- 2-Oxoglutarate + L-Leucine ⇌ L-Glutamate + 4MOP in the cytosol. L-Leucine:2-oxoglutarate aminotransferase (EC 2.6.1.42, 2.6.1.6, 2.6.1.67), encoded by BER92_RS04955.
- H2O + NAD + L-Leucine ⇌ NADH + NH3 + H+ + 4MOP in the cytosol. L-leucine:NAD+ oxidoreductase(deaminating) (EC 1.4.1.9), encoded by BER92_RS07095.
- H2O + NAD + L-Valine ⇌ NADH + NH3 + H+ + 3-Methyl-2-oxobutanoate in the cytosol. L-Valine:NAD+ oxidoreductase(deaminating) (EC 1.4.1.-, 1.4.1.23, 1.4.1.9), encoded by BER92_RS07095.
- H2O + Methacrylyl-CoA ⇌ (S)-3-Hydroxyisobutyryl-CoA in the cytosol. (S)-3-Hydroxyisobutyryl-CoA hydro-lyase (EC 4.2.1.17), encoded by BER92_RS06770 or (BER92_RS10105 and BER92_RS14880 and BER92_RS04800 and BER92_RS06790).
- H2O + (S)-3-Hydroxyisobutyryl-CoA → CoA + H+ + 3-Hydroxyisobutyrate in the cytosol. (S)-3-Hydroxyisobutyryl-CoA hydrolase (EC 3.1.2.4), encoded by BER92_RS06775.
- 2-methyl-3-hydroxy-butyryl-CoA ⇌ H2O + Tiglyl-CoA in the cytosol. (2S,3S)-3-Hydroxy-2-methylbutanoyl-CoA hydro-liase (EC 4.2.1.17), encoded by (BER92_RS10105 and BER92_RS14880 and BER92_RS04800 and BER92_RS06790) or BER92_RS06770.
- FADH2 + Tiglyl-CoA → FAD + H+ + 2-Methylbutyryl-CoA in the cytosol. Branched-chain acyl-CoA dehydrogenase (EC 1.3.99.12), encoded by BER92_RS06765.
- FADH2 + Dimethylacryloyl-CoA → FAD + H+ + Isovaleryl-CoA in the cytosol. 3-Methylbutanoyl-CoA:(acceptor) 2,3-oxidoreductase (EC 1.3.8.4, 1.3.99.10, 1.3.99.3), encoded by BER92_RS16630.

Genes: BER92_RS00530, BER92_RS00535, BER92_RS06775, BER92_RS06765, BER92_RS10105, BER92_RS06770, BER92_RS06790, BER92_RS00520, BER92_RS09325, BER92_RS04955, BER92_RS07095, BER92_RS14880, BER92_RS04800, BER92_RS16630, BER92_RS16640, BER92_RS16635, BER92_RS10110, BER92_RS02050, BER92_RS07085